Glycine, serine and threonine metabolism in Treponema pallidum subsp. pertenue (strain Gauthier)
Subsystem of Path2Models BMID000000140778, a genome-scale metabolic model of Treponema pallidum subsp. pertenue (strain Gauthier). It holds 4 reactions and 2 genes.
The model assigns no subsystems; reactions are grouped by the KEGG pathway of their KEGG reaction, so a group may be only a fragment of its pathway. Arrows are two-way because the pipeline did not curate directions.

1. 2-Phospho-D-glycerate 2,3-phosphomutase (MNXR4195_i), EC 5.4.2.1, 5.4.2.4
   3-phospho-D-glycerate ⇌ 2-phospho-D-glycerate  (intracellular)
   Genes: TPEGAU_0168

2. S-aminomethyldihydrolipoylprotein:(6S)-tetrahydrofolate aminomethyltransferase (ammonia-forming) (MNXR55550_i), EC 2.1.2.10
   NH4(+) + dihydrolipoylprotein + (6R)-5,10-methylenetetrahydrofolate ⇌ (6S)-5,6,7,8-tetrahydrofolate + S(8)-aminomethyldihydrolipoylprotein  (intracellular)
   Genes: TPEGAU_0329

3. 5,10-Methylenetetrahydrofolate:glycine hydroxymethyltransferase (MNXR2619_i), EC 2.1.2.1
   (6R)-5,10-methylenetetrahydrofolate + H2O + glycine ⇌ L-serine + (6S)-5,6,7,8-tetrahydrofolate  (intracellular)
   Genes: TPEGAU_0329

4. L-Serine:glyoxylate aminotransferase (MNXR5465_i), EC 2.6.1.45
   L-serine + glyoxylate ⇌ glycine + 3-hydroxypyruvate  (intracellular)
   Genes: TPEGAU_0329

Genes: TPEGAU_0168, TPEGAU_0329